Cardiolipin Biosynthesis CL(a-13:0/i-24:0/i-21:0/a-25:0) (SMP0049074, PW049982)

Organism: Homo sapiens
Category: Disease

Steps
1. NADH + Dihydroxyacetone phosphate + Hydrogen Ion => NAD + Glycerol 3-phosphate; catalyst: Glycerol-3-phosphate dehydrogenase [NAD(+)], cytoplasmic (GPD1)
2. Anteisotridecanoyl-CoA + Glycerol 3-phosphate => Coenzyme A + LPA(a-13:0/0:0); catalyst: Glycerol-3-phosphate acyltransferase 1, mitochondrial (GPAM)
3. Isotetracosanoyl-CoA + LPA(a-13:0/0:0) => Coenzyme A + PA(a-13:0/i-24:0); catalyst: 1-acyl-sn-glycerol-3-phosphate acyltransferase epsilon (AGPAT5)
4. PA(a-13:0/i-24:0) + Cytidine triphosphate => CDP-DG(a-13:0/i-24:0) + Pyrophosphate; catalyst: Phosphatidate cytidylyltransferase 2 (CDS2); EC 2.7.7.41
5. CDP-DG(a-13:0/i-24:0) + Glycerol 3-phosphate => Cytidine monophosphate + PGP(a-13:0/i-24:0); catalyst: CDP-diacylglycerol--glycerol-3-phosphate 3-phosphatidyltransferase, mitochondrial (PGS1); EC 2.7.8.5
6. Water + PGP(a-13:0/i-24:0) => PG(a-13:0/i-24:0) + Phosphate; catalyst: Phosphatidylglycerophosphatase and protein-tyrosine phosphatase 1 (PTPMT1)
7. CDP-DG(i-21:0/a-25:0) + PG(a-13:0/i-24:0) => Cytidine monophosphate + CL(a-13:0/i-24:0/i-21:0/a-25:0); catalyst: Cardiolipin synthase (CRLS1)

Linked pathways
Glycolysis via Dihydroxyacetone phosphate

Proteins
Phosphatidate cytidylyltransferase 2 (CDS2, O95674); Cardiolipin synthase (CRLS1, Q9UJA2); CDP-diacylglycerol--glycerol-3-phosphate 3-phosphatidyltransferase, mitochondrial (PGS1, Q32NB8); Glycerol-3-phosphate acyltransferase 1, mitochondrial (GPAM, Q9HCL2); Glycerol-3-phosphate dehydrogenase [NAD(+)], cytoplasmic (GPD1, P21695); Phosphatidylglycerophosphatase and protein-tyrosine phosphatase 1 (PTPMT1, Q8WUK0); 1-acyl-sn-glycerol-3-phosphate acyltransferase epsilon (AGPAT5, Q9NUQ2)

Metabolites
Anteisotridecanoyl-CoA; CDP-DG(a-13:0/i-24:0); CDP-DG(i-21:0/a-25:0); CL(a-13:0/i-24:0/i-21:0/a-25:0); Coenzyme A; Cytidine monophosphate; Cytidine triphosphate; Dihydroxyacetone phosphate; Glycerol 3-phosphate; Hydrogen Ion; Isotetracosanoyl-CoA; LPA(a-13:0/0:0); NAD; NADH; PA(a-13:0/i-24:0); PG(a-13:0/i-24:0); PGP(a-13:0/i-24:0); Phosphate; Pyrophosphate; Water

Summary
Cardiolipin (CL) is an important component of the inner mitochondrial membrane where it constitutes about 20% of the total lipid composition. It is essential for the optimal function of numerous enzymes that are involved in mitochondrial energy metabolism. (Wikipedia) Cardiolipin biosynthesis occurs mainly in the mitochondria, but there also exists an alternative synthesis route for CDP-diacylglycerol that takes place in the endoplasmic reticulum. This second route may supplement this pathway. All membrane-localized enzymes are coloured dark green in the image. First, dihydroxyacetone phosphate (or glycerone phosphate) from glycolysis is used by the cytosolic enzyme glycerol-3-phosphate dehydrogenase [NAD(+)] to synthesize sn-glycerol 3-phosphate. Second, the mitochondrial outer membrane enzyme glycerol-3-phosphate acyltransferase esterifies an acyl-group to the sn-1 position of sn-glycerol 3-phosphate to form 1-acyl-sn-glycerol 3-phosphate (lysophosphatidic acid or LPA). Third, the enzyme 1-acyl-sn-glycerol-3-phosphate acyltransferase converts LPA into phosphatidic acid (PA or 1,2-diacyl-sn-glycerol 3-phosphate) by esterifying an acyl-group to the sn-2 position of the glycerol backbone. PA is then transferred to the inner mitochondrial membrane to continue cardiolipin synthesis. Fourth, magnesium-dependent phosphatidate cytidylyltransferase catalyzes the conversion of PA into CDP-diacylglycerol. Fifth, CDP-diacylglycerol--glycerol-3-phosphate 3-phosphatidyltransferase synthesizes phosphatidylglycerophosphate (PGP). Sixth, phosphatidylglycerophosphatase and protein-tyrosine phosphatase dephosphorylates PGP to form phosphatidylglycerol (PG). Last, cardiolipin synthase catalyzes the synthesis of cardiolipin by transferring a phosphatidyl group from a second CDP-diacylglycerol to PG. It requires a divalent metal cation cofactor. Newly synthesized cardiolipins undergo remodeling, a process carried out by the enzyme tafazzin. A mutated tafazzin gene disrupts this post-synthetic remodeling and causes Barth syndrome (BTHS), an X-linked human disease (PMID: 16973164). BTHS patients seem to lack acyl specificity and consequently, many potential cardiolipin species can exist (PMID: 16226238).

References
PMID 16678169, PMID 21173190, PMID 22409430, PMID 18238778, PMID 16460752, PMID 24549054, PMID 7772607, PMID 14702039, PMID 17974005